Glutamate metabolism in Alistipes timonensis JC136 DSM 25383
Subsystem of EMBL GEMs Alistipes timonensis JC136 DSM 25383, a genome-scale metabolic model of Alistipes timonensis JC136 DSM 25383. It holds 6 reactions and 5 genes.
The model file names no subsystems; reactions are grouped by the subsystem or pathway that their identifiers have in BiGG, VMH, KEGG or MetaCyc, so a group may be only a fragment of its pathway.

1. Glutaminase (GLUNpp), EC 6.3.5.5
   L-Glutamine + H2O → L-Glutamate + Ammonium  (periplasm)
   Genes: BLU78_RS06210 [WP_010262028_1]

2. Glutamine synthetase (GLNS), EC 6.3.1.2
   ATP + L-Glutamate + Ammonium → ADP + L-Glutamine + H+ + Phosphate  (cytosol)
   Genes: WP_044106501.1

3. Glutaminase (GLUN), EC 6.3.5.5
   L-Glutamine + H2O → L-Glutamate + Ammonium  (cytosol)
   Genes: glsA [WP_010260278_1]

4. Glutamate Decarboxylase (GLUDC), EC 4.1.1.15
   L-Glutamate + H+ → 4-Aminobutanoate + CO2  (cytosol)
   Genes: gad [WP_010260205_1]

5. Glutamate dehydrogenase  NAD (GLUDxi), EC 1.4.1.4
   L-Glutamate + H2O + NAD+ → 2-Oxoglutarate + H+ + NADH + Ammonium  (cytosol)
   Genes: gdhA [WP_010266739_1]

6. Glutamate dehydrogenase (NADP) (GLUDy), EC 1.4.1.4
   L-Glutamate + H2O + NADP+ ⇌ 2-Oxoglutarate + H+ + NADPH + Ammonium  (cytosol)
   Genes: gdhA [WP_010262843_1] or gdhA [WP_010266739_1]